AGORA2 Staphylococcus aureus A8796: Aminosugar metabolism
Organism: Staphylococcus aureus A8796
13 reactions and 16 genes.

1. N-Acetylneuraminate lyase (ACNML), EC 4.1.3.3
   N-acetylneuraminate -> N-acetyl-D-mannosamine + Pyruvate  (cytosol)
   Genes: SLAG_RS12185

2. N-Acetyl-D-Mannosamine Kinase (AMANK), EC 2.7.1.60
   N-acetyl-D-mannosamine + ATP -> N-acetyl-D-mannosamine 6-phosphate(2-) + ADP + H+  (cytosol)
   Genes: SLAG_RS12190

3. N-acetylmannosamine 6-phosphate epimerase (AMANAPEr), EC 5.1.3.9
   N-acetyl-D-mannosamine 6-phosphate(2-) <-> N-acetyl-D-glucosamine 6-phosphate(2-)  (cytosol)
   Genes: SLAG_RS12200

4. N-Acetylglucosamine-6-Phosphate Deacetylase (AGDC), EC 3.5.1.25
   N-acetyl-D-glucosamine 6-phosphate(2-) + H2O -> Acetate + D-Glucosamine 6-phosphate  (cytosol)
   Genes: SLAG_RS10490

5. Glucosamine-6-Phosphate Deaminase (G6PDA), EC 3.5.99.6
   D-Glucosamine 6-phosphate + H2O -> D-Fructose 6-phosphate + Ammonium  (cytosol)
   Genes: SLAG_RS15170

6. Glutamine-Fructose-6-Phosphate Transaminase (GF6PTA), EC 2.6.1.16
   D-Fructose 6-phosphate + L-glutamine -> D-Glucosamine 6-phosphate + L-glutamate  (cytosol)
   Genes: 553577.3.2140.peg

7. UDP-N-acetyl-D-glucosamine 2-epimerase (Hydrolysis) (UAG2EMA), EC 3.2.1.183, 5.1.3.14, 5.1.3.7
   H2O + UDP-N-acetyl-alpha-D-glucosamine(2-) <-> N-acetyl-D-mannosamine + H+ + UDP  (cytosol)
   Genes: SLAG_RS08510 or SLAG_RS08465 or SLAG_RS14850

8. UDP-N-Acetylglucosamine Diphosphorylase (UAGDP), EC 2.7.7.23
   N-Acetyl-D-glucosamine 1-phosphate + H+ + UTP -> Diphosphate + UDP-N-acetyl-alpha-D-glucosamine(2-)  (cytosol)
   Genes: 553577.3.2511_5_4.peg

9. UDP-N-acetylglucosamine 2-epimerase (UAG2E), EC 5.1.3.14
   UDP-N-acetyl-alpha-D-glucosamine(2-) <-> UDP-N-acetyl-D-mannosamine  (cytosol)
   Genes: SLAG_RS14850 or SLAG_RS08465 or SLAG_RS08510

10. beta-1,4-N-acetylmannosaminyltransferase (UACMAMAT), EC 2.4.1.187
   UDP-N-acetyl-D-mannosamine + Undecaprenyl diphospho N-acetyl-glucosamine <-> N-Acetyl-beta-D-mannosaminyl-1,4-N-acetyl-D- glucosaminyldiphosphoundecaprenol + H+ + UDP  (cytosol)
   Genes: SLAG_RS17295

11. UDP-N-acetyl-D-mannosamine oxidoreductase (UACMAMO), EC 1.1.1.336
   H2O + 2 NAD+ + UDP-N-acetyl-D-mannosamine -> 3 H+ + 2 NADH + UDP-N-acetyl-D-mannosaminouronate  (cytosol)
   Genes: SLAG_RS08505

12. UDP-N-Acetylglucosamine 4-Epimerase (UAG4E), EC 5.1.3.7
   UDP-N-acetyl-alpha-D-glucosamine(2-) <-> UDP-N-acetyl-D-galactosamine(2-)  (cytosol)
   Genes: SLAG_RS08500 or SLAG_RS08325

13. UDP-N-acetylglucosamine 1-carboxyvinyltransferase (EC 2.5.1.7) (UAGCVT_r)
   Phosphoenolpyruvate + UDP-N-acetyl-alpha-D-glucosamine(2-) <-> phosphate + UDP-N-acetyl-3-O-(1-carboxyvinyl)-D-glucosamine  (cytosol)
   Genes: SLAG_RS14795 or SLAG_RS14915